Purine metabolism in Lacticaseibacillus paracasei subsp. paracasei Lpp122
Subsystem of Lactobacillus paracasei subsp. paracasei Lpp122 (Tjmoutinho/Lactobacillus), a genome-scale metabolic model of Lacticaseibacillus paracasei subsp. paracasei Lpp122. It holds 52 reactions and 39 genes.
The model file names no subsystems; reactions are grouped by the subsystem or pathway that their identifiers have in BiGG, VMH, KEGG or MetaCyc, so a group may be only a fragment of its pathway.

reaction | equation | compartment | EC | gene rule | PMID
rxn00062_c: ATP phosphohydrolase (protein-secreting) | H2O + ATP -> ADP + Phosphate + H+ | cytosol | 3.6.1.15, 3.6.1.3, 3.6.1.5 | 1256218_._3_._peg_._2107 or 1256218_._3_._peg_._408 | -
rxn00242_c: guanosine-3',5'-bis(diphosphate) 3'-diphosphohydrolase | H2O + Guanosine 3',5'-bis(diphosphate) -> PPi + GDP | cytosol | 3.1.7.2 | 1256218_._3_._peg_._2247 | -
rxn00097_c: ATP:AMP phosphotransferase | ATP + AMP + H+ <-> 2 ADP | cytosol | 2.7.4.3 | 1256218_._3_._peg_._650 | -
rxn05234_c: 2'-Deoxyguanosine 5'-triphosphate:oxydized-thioredoxin 2'-oxidoreductase | GTP + trdrd -> H2O + dGTP + trdox | cytosol | 1.17.4.2 | 1256218_._3_._peg_._2695 | -
rxn01353_c: ATP:dGDP phosphotransferase | ATP + dGDP <-> ADP + dGTP | cytosol | 2.7.4.6 | 1256218_._3_._peg_._2118 | -
rxn01444_c: ATP:deoxyguanosine 5'-phosphotransferase | ATP + Deoxyguanosine <-> ADP + H+ + dGMP | cytosol | 2.7.1.113 | (1256218_._3_._peg_._1080 and 1256218_._3_._peg_._1080) or 1256218_._3_._peg_._1080 | -
rxn01509_c: ATP:(d)GMP phosphotransferase | ATP + H+ + dGMP <-> ADP + dGDP | cytosol | 2.7.4.12, 2.7.4.8 | 1256218_._3_._peg_._72 or 1256218_._3_._peg_._72 | -
rxn00790_c: 5-phosphoribosylamine:diphosphate phospho-alpha-D-ribosyltransferase (glutamate-amidating) | H2O + L-Glutamine + PRPP -> PPi + L-Glutamate + H+ + 5-Phosphoribosylamine | cytosol | 2.4.2.14 | 1256218_._3_._peg_._192 or 1256218_._3_._peg_._2866 | -
rxn02895_c: 5-Phospho-D-ribosylamine:glycine ligase (ADP-forming) | ATP + Glycine + 5-Phosphoribosylamine -> ADP + Phosphate + H+ + GAR | cytosol | 6.3.4.13 | 1256218_._3_._peg_._188 | -
rxn03004_c: 10-Formyltetrahydrofolate:5'-phosphoribosylglycinamide formyltransferase | 10-Formyltetrahydrofolate + GAR <-> H+ + Tetrahydrofolate + N-Formyl-GAR | cytosol | 2.1.2.2 | 1256218_._3_._peg_._190 or 1256218_._3_._peg_._190 | -
rxn03137_c: 10-Formyltetrahydrofolate:5'-phosphoribosyl-5-amino-4-imidazolecarboxamide formyltransferase | 10-Formyltetrahydrofolate + AICAR <-> Tetrahydrofolate + FAICAR | cytosol | 2.1.2.3 | 1256218_._3_._peg_._189 and 1256218_._3_._peg_._189 | -
rxn00832_c: IMP 1,2-hydrolase (decyclizing) | H2O + IMP <-> FAICAR | cytosol | 2.1.2.3, 3.5.4.10 | 1256218_._3_._peg_._189 and 1256218_._3_._peg_._189 | -
rxn03084_c: 5'-Phosphoribosylformylglycinamide:L-glutamine amido-ligase (ADP-forming) | H2O + ATP + L-Glutamine + N-Formyl-GAR -> ADP + Phosphate + L-Glutamate + H+ + 5'-Phosphoribosylformylglycinamidine | cytosol | 6.3.5.3 | 1256218_._3_._peg_._193 and 1256218_._3_._peg_._194 and 1256218_._3_._peg_._195 | -
rxn02937_c: 2-(Formamido)-N1-(5-phosphoribosyl)acetamidine cyclo-ligase (ADP-forming) | ATP + 5'-Phosphoribosylformylglycinamidine <-> ADP + Phosphate + H+ + AIR | cytosol | 6.3.3.1 | 1256218_._3_._peg_._191 or 1256218_._3_._peg_._191 | -
rxn00237_c: ATP:GDP phosphotransferase | ATP + GDP <-> ADP + GTP | cytosol | 2.7.4.6 | 1256218_._3_._peg_._2118 | -
rxn01548_c: guanosine:phosphate alpha-D-ribosyltransferase | Phosphate + Guanosine <-> Guanine + Ribose 1-phosphate | cytosol | 2.4.2.1, 2.4.2.15 | 1256218_._3_._peg_._2271 | -
rxn00915_c: GMP:diphosphate 5-phospho-alpha-D-ribosyltransferase | PRPP + Guanine -> PPi + H+ + GMP | cytosol | 2.4.2.22, 2.4.2.7, 2.4.2.8 | 1256218_._3_._peg_._497 | -
rxn00837_c: inosine-5'-phosphate:NADP+ oxidoreductase (aminating) | NADPH + 2 H+ + GMP -> NADP + NH3 + IMP | cytosol | 1.6.6.8, 1.7.1.7 | 1256218_._3_._peg_._1468 | -
rxn00838_c: IMP:L-aspartate ligase (GDP-forming) | GTP + L-Aspartate + IMP -> Phosphate + GDP + 2 H+ + Adenylosuccinate | cytosol | 6.3.4.4 | 1256218_._3_._peg_._1916 | -
rxn00800_c: N6-(1,2-dicarboxyethyl)AMP AMP-lyase (fumarate-forming) | Adenylosuccinate <-> AMP + Fumarate | cytosol | 4.3.2.2 | 1256218_._3_._peg_._2024 or 1256218_._3_._peg_._2024 | -
rxn03136_c: 1-(5'-Phosphoribosyl)-5-amino-4-(N-succinocarboxamide)-imidazole AMP-lyase | SAICAR <-> H+ + Fumarate + AICAR | cytosol | 4.3.2.2 | 1256218_._3_._peg_._2024 or 1256218_._3_._peg_._2024 | -
rxn00834_c: IMP:NAD+ oxidoreductase | H2O + NAD + IMP <-> NADH + H+ + XMP | cytosol | 1.1.1.205 | 1256218_._3_._peg_._1157 | -
rxn00239_c: ATP:GMP phosphotransferase | ATP + H+ + GMP <-> ADP + GDP | cytosol | 2.7.4.8 | 1256218_._3_._peg_._72 or 1256218_._3_._peg_._72 | -
rxn01446_c: Deoxyguanosine:orthophosphate ribosyltransferase | Phosphate + Deoxyguanosine <-> Guanine + deoxyribose-1-phosphate | cytosol | 2.4.2.1, 2.4.2.4 | 1256218_._3_._peg_._2271 | -
rxn01225_c: Guanine aminohydrolase | H2O + H+ + Guanine -> NH3 + XAN | cytosol | 3.5.4.3 | 1256218_._3_._peg_._1643 or 1256218_._3_._peg_._925 | -
rxn01544_c: XMP:pyrophosphate phosphoribosyltransferase | PRPP + XAN -> PPi + H+ + XMP | cytosol | 2.4.2.22, 2.4.2.8 | 1256218_._3_._peg_._497 or 1256218_._3_._peg_._2021 | -
rxn01649_c: Xanthosine:orthophosphate ribosyltransferase | Phosphate + Xanthosine <-> XAN + Ribose 1-phosphate | cytosol | 2.4.2.-, 2.4.2.1 | 1256218_._3_._peg_._2271 | -
rxn01358_c: inosine:phosphate alpha-D-ribosyltransferase | Phosphate + Inosine <-> HYXN + Ribose 1-phosphate | cytosol | 2.4.2.1, 2.4.2.15 | 1256218_._3_._peg_._2271 | -
rxn00836_c: IMP:diphosphate phospho-D-ribosyltransferase | PRPP + HYXN -> PPi + H+ + IMP | cytosol | 2.4.2.8 | 1256218_._3_._peg_._497 | -
rxn01985_c: Deoxyinosine:orthophosphate ribosyltransferase | Phosphate + Deoxyinosine <-> HYXN + deoxyribose-1-phosphate | cytosol | 2.4.2.1, 2.4.2.4 | 1256218_._3_._peg_._2271 | -
rxn01859_c: Deoxyadenosine:orthophosphate ribosyltransferase | Phosphate + Deoxyadenosine <-> Adenine + deoxyribose-1-phosphate | cytosol | 2.4.2.1 | 1256218_._3_._peg_._2271 | -
rxn00139_c: AMP:diphosphate phospho-D-ribosyltransferase | PRPP + Adenine -> PPi + AMP + H+ | cytosol | 2.4.2.7, 2.4.2.8 | 1256218_._3_._peg_._2639 | -
rxn01138_c: Adenosine:phosphate alpha-D-ribosyltransferase | Phosphate + Adenosine <-> Adenine + Ribose 1-phosphate | cytosol | 2.4.2.1 | 1256218_._3_._peg_._2271 | -
rxn06205_c: urate-3-ribonucleoside:phosphate D-ribosyltransferase | Phosphate + Urate-3-ribonucleoside <-> Urate + Ribose 1-phosphate | cytosol | 2.4.2.16 | 1256218_._3_._peg_._2591 | -
rxn03147_c: 1-(5-Phosphoribosyl)-5-amino-4-carboxyimidazole:L-aspartate ligase (ADP-forming) | ATP + L-Aspartate + 5'-Phosphoribosyl-4-carboxy-5-aminoimidazole -> ADP + Phosphate + H+ + SAICAR | cytosol | 6.3.2.6 | 1256218_._3_._peg_._196 or 1256218_._3_._peg_._191 | -
rxn00515_c: ATP:IDP phosphotransferase | ATP + IDP <-> ADP + ITP | cytosol | 2.7.4.6 | 1256218_._3_._peg_._2118 | -
rxn00775_c: ADPribose ribophosphohydrolase | H2O + ADPribose -> AMP + 2 H+ + ribose-5-phosphate | cytosol | 3.6.1.-, 3.6.1.13, 3.6.1.21 | 1256218_._3_._peg_._248 or 1256218_._3_._peg_._526 | -
rxn01508_c: ATP:deoxyadenosine 5'-phosphotransferase | ATP + Deoxyadenosine <-> ADP + H+ + dAMP | cytosol | 2.7.1.76 | 1256218_._3_._peg_._1080 and 1256218_._3_._peg_._1080 | -
rxn01127_c: ATP:dAMP phosphotransferase | ATP + H+ + dAMP <-> ADP + dADP | cytosol | 2.7.4.11, 2.7.4.3 | 1256218_._3_._peg_._650 | -
rxn00839_c: ATP:dADP phosphotransferase | ATP + dADP <-> ADP + dATP | cytosol | 2.7.4.6 | 1256218_._3_._peg_._2118 | -
rxn05231_c: 2'-Deoxyadenosine 5'-diphosphate:oxidized-thioredoxin 2'-oxidoreductase | ADP + trdrd -> H2O + dADP + trdox | cytosol | 1.17.4.1 | 1256218_._3_._peg_._1210 and 1256218_._3_._peg_._1211 and 1256218_._3_._peg_._2127 | -
rxn00303_c: ATP:GTP 3'-diphosphotransferase | ATP + GTP <-> AMP + 2 H+ + Guanosine 5'-triphosphate,3'-diphosphate | cytosol | 2.7.6.5 | 1256218_._3_._peg_._2247 or 1256218_._3_._peg_._1598 | -
rxn00065_c: ATP diphosphate-lyase (cyclizing; 3',5'-cyclic-AMP-forming) | ATP -> PPi + H+ + cAMP | cytosol | 4.6.1.1 | 1256218_._3_._peg_._1597 or 1256218_._3_._peg_._1597 | -
rxn02521_c: 2',3'-Cyclic AMP 3'-nucleotidohydrolase | H2O + 2',3'-Cyclic AMP -> H+ + 3'-AMP | cytosol | 3.1.4.16 | 1256218_._3_._peg_._328 | -
rxn03483_c: 2',3'-Cyclic GMP 3'-nucleotidohydrolase | H2O + 2',3'-Cyclic GMP -> H+ + Gp | cytosol | 3.1.4.16 | 1256218_._3_._peg_._328 | -
rxn00134_c: ATP:adenosine 5'-phosphotransferase | ATP + Adenosine <-> ADP + AMP + H+ | cytosol | 2.7.1.20, 2.7.1.74 | 1256218_._3_._peg_._148 | -
rxn05233_c: 2'-Deoxyguanosine 5'-diphosphate:oxidized-thioredoxin 2'-oxidoreductase | GDP + trdrd -> H2O + dGDP + trdox | cytosol | 1.17.4.1 | 1256218_._3_._peg_._1210 and 1256218_._3_._peg_._1211 and 1256218_._3_._peg_._2127 | -
rxn04453_c: 5-Hydroxyisourate amidohydrolase | H2O + 5-Hydroxyisourate -> H+ + 5-Hydroxy-2-oxo-4-ureido-2,5-dihydro-1H-imidazole-5-carboxylate | cytosol | 3.5.2.17 | 1256218_._3_._peg_._231 | -
rxn04457_c: rxn04457 | 5-Hydroxy-2-oxo-4-ureido-2,5-dihydro-1H-imidazole-5-carboxylate -> CO2 + (R)-Allantoin | cytosol | - | - | -
rxn01858_c: Deoxyadenosine aminohydrolase | H2O + H+ + Deoxyadenosine -> NH3 + Deoxyinosine | cytosol | 3.5.4.4 | 1256218_._3_._peg_._925 | -
rxn01137_c: Adenosine aminohydrolase | H2O + H+ + Adenosine -> NH3 + Inosine | cytosol | 3.5.4.4 | 1256218_._3_._peg_._925 | -
rxn05232_c: 2'-Deoxyadenosine 5'-triphosphate:oxydized-thioredoxin 2'-oxidoreductase | ATP + trdrd -> H2O + dATP + trdox | cytosol | 1.17.4.2 | 1256218_._3_._peg_._2695 | -